fatty acid degradation in Caenorhabditis elegans
Subsystem of mergedModel (LewisLabUCSD/celegans_reconciliation), a genome-scale metabolic model of Caenorhabditis elegans. It holds 135 reactions and 44 genes.

1. RXN909 122 c (R_RXN909_122_c)
   ATP + CoA + Hexanoate => Diphosphate + H+ + AMP + Hexanoyl-CoA (n-C6:0CoA)  (cytosol)
   Genes: (acs-17) or (acs-2) or (acs-16) or (acs-16) or (acs-15) or (acs-18) or (acs-23) or (acs-3) or (acs-13) or (acs-14)
   Note: Synonyms: none
proteins: C46F4.2, F28F8.2, F37C12.7, F47G6.2, R07C3.4, R09E10.3, R09E10.4, T08B1.6, Y65B4BL.5, Y76A2B.3
citations:

2. Hexanoyl-CoA:(acceptor) 2,3-oxidoreductase (R_RXN909_97_c)
   H+ + FAD + Hexanoyl-CoA (n-C6:0CoA) => FADH2 + trans-Hex-2-enoyl-CoA  (cytosol)
   Genes: (acox-1.6) or (acox-3) or (F25C8.1) or (acox-1.4) or (acox-1.3) or (acox-1.2) or (acox-1.1) or (acox-1.5)
   Note: Synonyms: none
proteins: F59F4.1, F58F9.7, F25C8.1, F08A8.4, F08A8.3, F08A8.2, MONOMER909-4062, C48B4.1
citations:

3. carnitine O-hexanoyltransferase (R_RXN909_127_c)
   L-Carnitine + Hexanoyl-CoA (n-C6:0CoA) <=> L-Hexanoylcarnitine + CoA  (cytosol)
   Genes: T20B3.1
   Note: Synonyms: none
proteins: T20B3.1
citations:

4. RXN909 98 c (R_RXN909_98_c)
   H+ + FAD + Hexanoyl-CoA (n-C6:0CoA) => FADH2 + trans-Hex-2-enoyl-CoA  (cytosol)
   Genes: (acds-10) or (acdh-8)
   Note: Synonyms: none
proteins: K09H11.1, K05F1.3
citations:

5. cerotoyl-CoA synthase (R_RXN909_184_c)
   ATP + CoA + cerotate => Diphosphate + H+ + AMP + cerotoyl-CoA  (cytosol)
   Genes: (acs-20) or (acs-14) or (acs-13) or (acs-3) or (acs-23) or (acs-18) or (acs-15) or (acs-16) or (acs-2) or (acs-17) or (acs-16)
   Note: Synonyms: none
proteins: F28D1.9, Y76A2B.3, Y65B4BL.5, T08B1.6, R09E10.4, R09E10.3, R07C3.4, F37C12.7, F28F8.2, C46F4.2, F47G6.2
citations:

6. RXN909 223 c (R_RXN909_223_c)
   L-Carnitine + cerotoyl-CoA <=> cerotoylcarnitine + CoA  (cytosol)
   Genes: (cpt-2) or (cpt-1)
   Note: Synonyms: none
proteins: R07H5.2, Y46G5A.17
citations:

7. cerotoyl-CoA dehydrogenase (R_RXN909_158_c)
   H+ + FAD + cerotoyl-CoA => trans-hexacos-2-enoyl-[acp] + FADH2  (cytosol)
   Genes: (acds-10) or (acdh-8)
   Note: Synonyms: none
proteins: K09H11.1, K05F1.3
citations:

8. enoyl-CoA hydratase (R_RXN909_159_c)
   trans-hexacos-2-enoyl-[acp] + H2O => (S)-3-hydroxyhexacosanoyl-CoA  (cytosol)
   Genes: (ech-3) or (ech-5) or (ech-7) or (ech-1.2) or (ech-1.1) or (ech-6)
   Note: Synonyms: none
proteins: F43H9.1, F56B3.5, Y105E8A.4, MONOMER909-4469, C29F3.1, T05G5.6
citations:

9. (S)-3-hydroxyacyl-CoA dehydrogenase (R_RXN909_160_c)
   (S)-3-hydroxyhexacosanoyl-CoA + NAD+ => 3-oxohexacosanoyl-CoA + H+ + NADH  (cytosol)
   Genes: (B0272.3) or (ech-8) or (ech-9) or (F54C8.1) or (hacd-1)
   Note: Synonyms: none
proteins: B0272.3, F01G10.2, F01G10.3, F54C8.1, R09B5.6
citations:

10. acetyl-CoA acyltransferase (R_RXN909_161_c)
   3-oxohexacosanoyl-CoA + CoA => tetracosanoyl-CoA + Acetyl-CoA  (cytosol)
   Genes: acaa-2
   Note: Synonyms: none
proteins: F53A2.7
citations:

11. carnitine O-acetyltransferase (R_RXN909_124_c)
   L-Carnitine + Acetyl-CoA <=> CoA + O-Acetylcarnitine  (cytosol)
   Genes: B0395.3
   Note: Synonyms: none
proteins: B0395.3
citations:

12. butanoyl-CoA:acetyl-CoA C-butanoyltransferase (R_RXN909_103_c)
   Acetyl-CoA + Butanoyl-CoA <=> CoA + 3-Oxohexanoyl-CoA  (cytosol)
   Genes: (kat-1) or (T02G5.7) or (T02G5.4) or (acaa-2)
   Note: Synonyms: none
proteins: T02G5.8, T02G5.7, T02G5.4, F53A2.7
citations:

13. (S)-hydroxyhexanoyl-CoA:NAD+ oxidoreductase (R_RXN909_101_c)
   NAD+ + (S)-3-Hydroxyhexanoyl-CoA <=> H+ + NADH + 3-Oxohexanoyl-CoA  (cytosol)
   Genes: (ech-1.2) or (ech-1.1)
   Note: Synonyms: none
proteins: MONOMER909-4469, C29F3.1
citations:

14. acyl-CoA dehydrogenase (R_RXN909_162_c)
   tetracosanoyl-CoA + H+ + FAD => trans-tetracos-2-enoyl-CoA + FADH2  (cytosol)
   Genes: (acds-10) or (acdh-8)
   Note: Synonyms: none
proteins: K09H11.1, K05F1.3
citations:

15. enoyl-CoA hydratase (R_RXN909_163_c)
   trans-tetracos-2-enoyl-CoA + H2O => 3-hydroxytetracosanoyl-CoA  (cytosol)
   Genes: (ech-3) or (ech-5) or (ech-7) or (ech-1.2) or (ech-1.1) or (ech-6)
   Note: Synonyms: none
proteins: F43H9.1, F56B3.5, Y105E8A.4, MONOMER909-4469, C29F3.1, T05G5.6
citations:

16. 3-hydroxyacyl-CoA dehydrogenase (R_RXN909_164_c)
   3-hydroxytetracosanoyl-CoA + NAD+ => 3-oxotetracosanoyl-CoA + H+ + NADH  (cytosol)
   Genes: (B0272.3) or (ech-8) or (ech-9) or (F54C8.1) or (hacd-1)
   Note: Synonyms: none
proteins: B0272.3, F01G10.2, F01G10.3, F54C8.1, R09B5.6
citations:

17. acetyl-CoA acyltransferase (R_RXN909_165_c)
   3-oxotetracosanoyl-CoA + CoA => docosanoyl-CoA + Acetyl-CoA  (cytosol)
   Genes: acaa-2
   Note: Synonyms: none
proteins: F53A2.7
citations:

18. RXN909 225 c (R_RXN909_225_c)
   docosanoyl-CoA + L-Carnitine <=> CoA + docosanoylcarnitine  (cytosol)
   Genes: (cpt-2) or (cpt-1)
   Note: Synonyms: none
proteins: R07H5.2, Y46G5A.17
citations:

19. Docosanoyl-CoA dehydrogenase (R_RXN909_166_c)
   docosanoyl-CoA + H+ + FAD => trans-2-docos-enoyl-CoA + FADH2  (cytosol)
   Genes: (acds-10) or (acdh-8)
   Note: Synonyms: none
proteins: K09H11.1, K05F1.3
citations:

20. enoyl-CoA hydratase (R_RXN909_167_c)
   H2O + trans-2-docos-enoyl-CoA => 3-hydroxydocosanoyl-CoA  (cytosol)
   Genes: (ech-3) or (ech-5) or (ech-7) or (ech-1.2) or (ech-1.1) or (ech-6)
   Note: Synonyms: none
proteins: F43H9.1, F56B3.5, Y105E8A.4, MONOMER909-4469, C29F3.1, T05G5.6
citations:

21. 3-hydroxyacyl-CoA dehydrogenase (R_RXN909_168_c)
   3-hydroxydocosanoyl-CoA + NAD+ => H+ + NADH + 3-oxo-behenyl-CoA  (cytosol)
   Genes: (B0272.3) or (ech-8) or (ech-9) or (F54C8.1) or (hacd-1)
   Note: Synonyms: none
proteins: B0272.3, F01G10.2, F01G10.3, F54C8.1, R09B5.6
citations:

22. acetyl-CoA acyltransferase (R_RXN909_169_c)
   CoA + 3-oxo-behenyl-CoA => Acetyl-CoA + arachidoyl-CoA  (cytosol)
   Genes: acaa-2
   Note: Synonyms: none
proteins: F53A2.7
citations:

23. RXN909 170 c (R_RXN909_170_c)
   H+ + FAD + arachidoyl-CoA => trans-eicos-2-enoyl-CoA + FADH2  (cytosol)
   Genes: (acds-10) or (acdh-8)
   Note: Synonyms: none
proteins: K09H11.1, K05F1.3
citations:

24. enoyl-CoA hydratase (R_RXN909_171_c)
   trans-eicos-2-enoyl-CoA + H2O => 3-hydroxyicosanoyl-CoA  (cytosol)
   Genes: (ech-1.2) or (ech-6) or (ech-7) or (ech-5) or (ech-3) or (ech-1.1)
   Note: Synonyms: none
proteins: MONOMER909-4469, T05G5.6, Y105E8A.4, F56B3.5, F43H9.1, C29F3.1
citations:

25. 3-hydroxyacyl-CoA dehydrogenase (R_RXN909_172_c)
   3-hydroxyicosanoyl-CoA + NAD+ => 3-oxoicosanoyl-CoA + H+ + NADH  (cytosol)
   Genes: (hacd-1) or (B0272.3) or (F54C8.1) or (ech-9) or (ech-8)
   Note: Synonyms: none
proteins: R09B5.6, B0272.3, F54C8.1, F01G10.3, F01G10.2
citations:

26. acetyl-CoA acyltransferase (R_RXN909_173_c)
   3-oxoicosanoyl-CoA + CoA => Acetyl-CoA + Stearoyl-CoA (n-C18:0CoA)  (cytosol)
   Genes: acaa-2
   Note: Synonyms: none
proteins: F53A2.7
citations:

27. Stearoyl-CoA Carnitine transferase (R_RXN909_142_c)
   L-Carnitine + Stearoyl-CoA (n-C18:0CoA) => octadecanoylcarnitine + CoA  (cytosol)
   Genes: (cpt-2) or (cpt-1)
   Note: Synonyms: none
proteins: R07H5.2, Y46G5A.17
citations:

28. steroyl-CoA oxidase (R_RXN909_140_c)
   H+ + FAD + Stearoyl-CoA (n-C18:0CoA) => FADH2 + trans-Octadec-2-enoyl-CoA  (cytosol)
   Genes: (acox-1.5) or (acox-1.2) or (acox-1.3) or (acox-1.4) or (F25C8.1) or (acox-3) or (acox-1.6) or (acox-1.1)
   Note: Synonyms: none
proteins: C48B4.1, F08A8.2, F08A8.3, F08A8.4, F25C8.1, F58F9.7, F59F4.1, MONOMER909-4062
citations:

29. (S)-3-Hydroxyoctadecanoyl-CoA hydro-lyase (R_RXN909_143_c)
   H2O + trans-Octadec-2-enoyl-CoA => (S)-3-Hydroxyoctadecanoyl-CoA  (cytosol)
   Genes: (ech-6) or (ech-3) or (ech-5) or (ech-7) or (ech-1.2) or (ech-1.1)
   Note: Synonyms: none
proteins: T05G5.6, F43H9.1, F56B3.5, Y105E8A.4, MONOMER909-4469, C29F3.1
citations:

30. (S)-3-Hydroxyoctadecanoyl-CoA:NAD+ oxidoreductase (R_RXN909_144_c)
   NAD+ + (S)-3-Hydroxyoctadecanoyl-CoA => H+ + NADH + 3-oxo-stearoyl-CoA  (cytosol)
   Genes: (B0272.3) or (ech-8) or (ech-9) or (F54C8.1) or (hacd-1)
   Note: Synonyms: none
proteins: B0272.3, F01G10.2, F01G10.3, F54C8.1, R09B5.6
citations:

31. palmitoyl-CoA:acetylCoA C-palmitoyltransferase (R_RXN909_146_c)
   CoA + 3-oxo-stearoyl-CoA => Acetyl-CoA + Palmitoyl-CoA (n-C16:0CoA)  (cytosol)
   Genes: acaa-2
   Note: Synonyms: none
proteins: F53A2.7
citations:

32. Palmitoyl-CoA:oxygen 2-oxidoreductase (R_RXN909_63_c)
   H+ + FAD + Palmitoyl-CoA (n-C16:0CoA) <=> FADH2 + trans-Hexadec-2-enoyl-CoA  (cytosol)
   Genes: (acds-10) or (acdh-8)
   Note: Synonyms: none
proteins: K09H11.1, K05F1.3
citations:

33. Palmitoyl-CoA:oxygen 2-oxidoreductase (R_RXN909_62_c)
   FADH2 + trans-Hexadec-2-enoyl-CoA <=> H+ + FAD + Palmitoyl-CoA (n-C16:0CoA)  (cytosol)
   Genes: (acox-1.6) or (acox-3) or (F25C8.1) or (acox-1.4) or (acox-1.3) or (acox-1.2) or (acox-1.1) or (acox-1.5)
   Note: Synonyms: none
proteins: F59F4.1, F58F9.7, F25C8.1, F08A8.4, F08A8.3, F08A8.2, MONOMER909-4062, C48B4.1
citations:

34. Palmitoyl-CoA:L-carnitine O-palmitoyltransferase (R_RXN909_104_c)
   L-Carnitine + Palmitoyl-CoA (n-C16:0CoA) <=> L-Palmitoylcarnitine + CoA  (cytosol)
   Genes: (cpt-2) or (cpt-1)
   Note: Synonyms: none
proteins: R07H5.2, Y46G5A.17
citations:

35. (S)-3-Hydroxyoctadecanoyl-CoA:NAD+ oxidoreductase (R_RXN909_145_c)
   NAD+ + (S)-3-Hydroxyoctadecanoyl-CoA => H+ + NADH + 3-oxo-stearoyl-CoA  (cytosol)
   Genes: (ech-1.1) or (ech-1.2)
   Note: Synonyms: none
proteins: C29F3.1, MONOMER909-4469
citations:

36. stearoyl-CoA oxidase (R_RXN909_141_c)
   H+ + FAD + Stearoyl-CoA (n-C18:0CoA) => FADH2 + trans-Octadec-2-enoyl-CoA  (cytosol)
   Genes: (acds-10) or (acdh-8)
   Note: Synonyms: none
proteins: K09H11.1, K05F1.3
citations:

37. RXN909 226 c (R_RXN909_226_c)
   L-Carnitine + arachidoyl-CoA <=> CoA + arachidoylcarnitine  (cytosol)
   Genes: (cpt-2) or (cpt-1)
   Note: Synonyms: none
proteins: R07H5.2, Y46G5A.17
citations:

38. RXN909 224 c (R_RXN909_224_c)
   tetracosanoyl-CoA + L-Carnitine <=> CoA + tetracosanoylcarnitine  (cytosol)
   Genes: (cpt-2) or (cpt-1)
   Note: Synonyms: none
proteins: R07H5.2, Y46G5A.17
citations:

39. RXN909 122 m (R_RXN909_122_m)
   ATP + CoA + Hexanoate => Diphosphate + H+ + AMP + Hexanoyl-CoA (n-C6:0CoA)  (mitochondrion)
   Genes: (acs-2) or (acs-15) or (acs-18) or (acs-23)
   Note: Synonyms: none
proteins: F28F8.2, R07C3.4, R09E10.3, R09E10.4
citations:

40. Hexanoyl-CoA:(acceptor) 2,3-oxidoreductase (R_RXN909_97_m)
   H+ + FAD + Hexanoyl-CoA (n-C6:0CoA) => FADH2 + trans-Hex-2-enoyl-CoA  (mitochondrion)
   Genes: (acox-1.4) or (acox-1.1)
   Note: Synonyms: none
proteins: F08A8.4, MONOMER909-4062
citations:

41. carnitine O-hexanoyltransferase (R_RXN909_127_m)
   L-Carnitine + Hexanoyl-CoA (n-C6:0CoA) <=> L-Hexanoylcarnitine + CoA  (mitochondrion)
   Genes: T20B3.1
   Note: Synonyms: none
proteins: T20B3.1
citations:

42. RXN909 98 m (R_RXN909_98_m)
   H+ + FAD + Hexanoyl-CoA (n-C6:0CoA) => FADH2 + trans-Hex-2-enoyl-CoA  (mitochondrion)
   Genes: (acdh-3) or (acdh-7) or (acdh-10) or (acdh-8)
   Note: Synonyms: none
proteins: K06A5.6, T25G12.5, T08G2.3, K05F1.3
citations:

43. cerotoyl-CoA synthase (R_RXN909_184_m)
   ATP + CoA + cerotate => Diphosphate + H+ + AMP + cerotoyl-CoA  (mitochondrion)
   Genes: (acs-20) or (acs-23) or (acs-18) or (acs-15) or (acs-2)
   Note: Synonyms: none
proteins: F28D1.9, R09E10.4, R09E10.3, R07C3.4, F28F8.2
citations:

44. RXN909 223 m (R_RXN909_223_m)
   L-Carnitine + cerotoyl-CoA <=> cerotoylcarnitine + CoA  (mitochondrion)
   Genes: cpt-1
   Note: Synonyms: none
proteins: Y46G5A.17
citations:

45. cerotoyl-CoA dehydrogenase (R_RXN909_158_m)
   H+ + FAD + cerotoyl-CoA => trans-hexacos-2-enoyl-CoA + FADH2  (mitochondrion)
   Genes: (acdh-7) or (acdh-8) or (acdh-10)
   Note: Synonyms: none
proteins: T25G12.5, K05F1.3, T08G2.3
citations:

46. enoyl-CoA hydratase (R_RXN909_159_m)
   trans-hexacos-2-enoyl-CoA + H2O => (S)-3-hydroxyhexacosanoyl-CoA  (mitochondrion)
   Genes: (ech-3) or (ech-5) or (ech-7) or (ech-1.1) or (ech-6)
   Note: Synonyms: none
proteins: F43H9.1, F56B3.5, Y105E8A.4, C29F3.1, T05G5.6
citations:

47. (S)-3-hydroxyacyl-CoA dehydrogenase (R_RXN909_160_m)
   (S)-3-hydroxyhexacosanoyl-CoA + NAD+ => 3-oxohexacosanoyl-CoA + H+ + NADH  (mitochondrion)
   Genes: (B0272.3) or (ech-9) or (F54C8.1)
   Note: Synonyms: none
proteins: B0272.3, F01G10.3, F54C8.1
citations:

48. acetyl-CoA acyltransferase (R_RXN909_161_m)
   3-oxohexacosanoyl-CoA + CoA => tetracosanoyl-CoA + Acetyl-CoA  (mitochondrion)
   Genes: (hadb-1) or (acaa-2)
   Note: Synonyms: none
proteins: B0303.3, F53A2.7
citations:

49. carnitine O-acetyltransferase (R_RXN909_124_m)
   L-Carnitine + Acetyl-CoA <=> CoA + O-Acetylcarnitine  (mitochondrion)
   Genes: B0395.3
   Note: Synonyms: none
proteins: B0395.3
citations:

50. butanoyl-CoA:acetyl-CoA C-butanoyltransferase (R_RXN909_103_m)
   Acetyl-CoA + Butanoyl-CoA <=> CoA + 3-Oxohexanoyl-CoA  (mitochondrion)
   Genes: (kat-1) or (acaa-2)
   Note: Synonyms: none
proteins: T02G5.8, F53A2.7
citations:

51. (S)-hydroxyhexanoyl-CoA:NAD+ oxidoreductase (R_RXN909_101_m)
   NAD+ + (S)-3-Hydroxyhexanoyl-CoA <=> H+ + NADH + 3-Oxohexanoyl-CoA  (mitochondrion)
   Genes: ech-1.1
   Note: Synonyms: none
proteins: C29F3.1
citations:

52. RXN909 224 m (R_RXN909_224_m)
   tetracosanoyl-CoA + L-Carnitine <=> CoA + tetracosanoylcarnitine  (mitochondrion)
   Genes: cpt-1
   Note: Synonyms: none
proteins: Y46G5A.17
citations:

53. acyl-CoA dehydrogenase (R_RXN909_162_m)
   tetracosanoyl-CoA + H+ + FAD => trans-tetracos-2-enoyl-CoA + FADH2  (mitochondrion)
   Genes: (acdh-7) or (acdh-8) or (acdh-10)
   Note: Synonyms: none
proteins: T25G12.5, K05F1.3, T08G2.3
citations:

54. enoyl-CoA hydratase (R_RXN909_163_m)
   trans-tetracos-2-enoyl-CoA + H2O => 3-hydroxytetracosanoyl-CoA  (mitochondrion)
   Genes: (ech-3) or (ech-5) or (ech-7) or (ech-1.1) or (ech-6)
   Note: Synonyms: none
proteins: F43H9.1, F56B3.5, Y105E8A.4, C29F3.1, T05G5.6
citations:

55. 3-hydroxyacyl-CoA dehydrogenase (R_RXN909_164_m)
   3-hydroxytetracosanoyl-CoA + NAD+ => 3-oxotetracosanoyl-CoA + H+ + NADH  (mitochondrion)
   Genes: (B0272.3) or (ech-9) or (F54C8.1)
   Note: Synonyms: none
proteins: B0272.3, F01G10.3, F54C8.1
citations:

56. acetyl-CoA acyltransferase (R_RXN909_165_m)
   3-oxotetracosanoyl-CoA + CoA => docosanoyl-CoA + Acetyl-CoA  (mitochondrion)
   Genes: (hadb-1) or (acaa-2)
   Note: Synonyms: none
proteins: B0303.3, F53A2.7
citations:

57. RXN909 225 m (R_RXN909_225_m)
   docosanoyl-CoA + L-Carnitine <=> CoA + docosanoylcarnitine  (mitochondrion)
   Genes: cpt-1
   Note: Synonyms: none
proteins: Y46G5A.17
citations:

58. Docosanoyl-CoA dehydrogenase (R_RXN909_166_m)
   docosanoyl-CoA + H+ + FAD => trans-2-docos-enoyl-CoA + FADH2  (mitochondrion)
   Genes: (acdh-7) or (acdh-8) or (acdh-10)
   Note: Synonyms: none
proteins: T25G12.5, K05F1.3, T08G2.3
citations:

59. enoyl-CoA hydratase (R_RXN909_167_m)
   H2O + trans-2-docos-enoyl-CoA => 3-hydroxydocosanoyl-CoA  (mitochondrion)
   Genes: (ech-3) or (ech-5) or (ech-7) or (ech-1.1) or (ech-6)
   Note: Synonyms: none
proteins: F43H9.1, F56B3.5, Y105E8A.4, C29F3.1, T05G5.6
citations:

60. 3-hydroxyacyl-CoA dehydrogenase (R_RXN909_168_m)
   3-hydroxydocosanoyl-CoA + NAD+ => H+ + NADH + 3-oxo-behenyl-CoA  (mitochondrion)
   Genes: (B0272.3) or (ech-9) or (F54C8.1)
   Note: Synonyms: none
proteins: B0272.3, F01G10.3, F54C8.1
citations:

61. acetyl-CoA acyltransferase (R_RXN909_169_m)
   CoA + 3-oxo-behenyl-CoA => Acetyl-CoA + arachidoyl-CoA  (mitochondrion)
   Genes: (hadb-1) or (acaa-2)
   Note: Synonyms: none
proteins: B0303.3, F53A2.7
citations:

62. RXN909 170 m (R_RXN909_170_m)
   H+ + FAD + arachidoyl-CoA => trans-eicos-2-enoyl-CoA + FADH2  (mitochondrion)
   Genes: (acdh-7) or (acdh-8) or (acdh-10)
   Note: Synonyms: none
proteins: T25G12.5, K05F1.3, T08G2.3
citations:

63. enoyl-CoA hydratase (R_RXN909_171_m)
   trans-eicos-2-enoyl-CoA + H2O => 3-hydroxyicosanoyl-CoA  (mitochondrion)
   Genes: (ech-6) or (ech-7) or (ech-5) or (ech-3) or (ech-1.1)
   Note: Synonyms: none
proteins: T05G5.6, Y105E8A.4, F56B3.5, F43H9.1, C29F3.1
citations:

64. 3-hydroxyacyl-CoA dehydrogenase (R_RXN909_172_m)
   3-hydroxyicosanoyl-CoA + NAD+ => 3-oxoicosanoyl-CoA + H+ + NADH  (mitochondrion)
   Genes: (B0272.3) or (F54C8.1) or (ech-9)
   Note: Synonyms: none
proteins: B0272.3, F54C8.1, F01G10.3
citations:

65. acetyl-CoA acyltransferase (R_RXN909_173_m)
   3-oxoicosanoyl-CoA + CoA => Acetyl-CoA + Stearoyl-CoA (n-C18:0CoA)  (mitochondrion)
   Genes: (hadb-1) or (acaa-2)
   Note: Synonyms: none
proteins: B0303.3, F53A2.7
citations:

66. Stearoyl-CoA Carnitine transferase (R_RXN909_142_m)
   L-Carnitine + Stearoyl-CoA (n-C18:0CoA) => octadecanoylcarnitine + CoA  (mitochondrion)
   Genes: cpt-1
   Note: Synonyms: none
proteins: Y46G5A.17
citations:

67. steroyl-CoA oxidase (R_RXN909_140_m)
   H+ + FAD + Stearoyl-CoA (n-C18:0CoA) => FADH2 + trans-Octadec-2-enoyl-CoA  (mitochondrion)
   Genes: (acox-1.4) or (acox-1.1)
   Note: Synonyms: none
proteins: F08A8.4, MONOMER909-4062
citations:

68. (S)-3-Hydroxyoctadecanoyl-CoA hydro-lyase (R_RXN909_143_m)
   H2O + trans-Octadec-2-enoyl-CoA => (S)-3-Hydroxyoctadecanoyl-CoA  (mitochondrion)
   Genes: (ech-6) or (ech-3) or (ech-5) or (ech-7) or (ech-1.1)
   Note: Synonyms: none
proteins: T05G5.6, F43H9.1, F56B3.5, Y105E8A.4, C29F3.1
citations:

69. (S)-3-Hydroxyoctadecanoyl-CoA:NAD+ oxidoreductase (R_RXN909_144_m)
   NAD+ + (S)-3-Hydroxyoctadecanoyl-CoA => H+ + NADH + 3-oxo-stearoyl-CoA  (mitochondrion)
   Genes: (B0272.3) or (ech-9) or (F54C8.1)
   Note: Synonyms: none
proteins: B0272.3, F01G10.3, F54C8.1
citations:

70. palmitoyl-CoA:acetylCoA C-palmitoyltransferase (R_RXN909_146_m)
   CoA + 3-oxo-stearoyl-CoA => Acetyl-CoA + Palmitoyl-CoA (n-C16:0CoA)  (mitochondrion)
   Genes: (hadb-1) or (acaa-2)
   Note: Synonyms: none
proteins: B0303.3, F53A2.7
citations:

71. Palmitoyl-CoA:oxygen 2-oxidoreductase (R_RXN909_63_m)
   H+ + FAD + Palmitoyl-CoA (n-C16:0CoA) <=> FADH2 + trans-Hexadec-2-enoyl-CoA  (mitochondrion)
   Genes: (acdh-7) or (acdh-10) or (acdh-8)
   Note: Synonyms: none
proteins: T25G12.5, T08G2.3, K05F1.3
citations:

72. Palmitoyl-CoA:oxygen 2-oxidoreductase (R_RXN909_62_m)
   FADH2 + trans-Hexadec-2-enoyl-CoA <=> H+ + FAD + Palmitoyl-CoA (n-C16:0CoA)  (mitochondrion)
   Genes: (acox-1.4) or (acox-1.1)
   Note: Synonyms: none
proteins: F08A8.4, MONOMER909-4062
citations:

73. Palmitoyl-CoA:L-carnitine O-palmitoyltransferase (R_RXN909_104_m)
   L-Carnitine + Palmitoyl-CoA (n-C16:0CoA) <=> L-Palmitoylcarnitine + CoA  (mitochondrion)
   Genes: cpt-1
   Note: Synonyms: none
proteins: Y46G5A.17
citations:

74. (S)-3-Hydroxyoctadecanoyl-CoA:NAD+ oxidoreductase (R_RXN909_145_m)
   NAD+ + (S)-3-Hydroxyoctadecanoyl-CoA => H+ + NADH + 3-oxo-stearoyl-CoA  (mitochondrion)
   Genes: ech-1.1
   Note: Synonyms: none
proteins: C29F3.1
citations:

75. stearoyl-CoA oxidase (R_RXN909_141_m)
   H+ + FAD + Stearoyl-CoA (n-C18:0CoA) => FADH2 + trans-Octadec-2-enoyl-CoA  (mitochondrion)
   Genes: (acdh-10) or (acdh-8) or (acdh-7)
   Note: Synonyms: none
proteins: T08G2.3, K05F1.3, T25G12.5
citations:

76. RXN909 226 m (R_RXN909_226_m)
   L-Carnitine + arachidoyl-CoA <=> CoA + arachidoylcarnitine  (mitochondrion)
   Genes: cpt-1
   Note: Synonyms: none
proteins: Y46G5A.17
citations:

77. arachidoyl-CoA synthase (R_RXN909_180_c)
   ATP + CoA + arachidate => Diphosphate + H+ + AMP + arachidoyl-CoA  (cytosol)
   Genes: (acs-13) or (acs-14) or (acs-3) or (acs-23) or (acs-18) or (acs-15) or (acs-16) or (acs-2) or (acs-17) or (acs-16)
   Note: Synonyms: none
proteins: Y65B4BL.5, Y76A2B.3, T08B1.6, R09E10.4, R09E10.3, R07C3.4, F37C12.7, F28F8.2, C46F4.2, F47G6.2
citations:

78. arachidoyl-CoA synthase (R_RXN909_180_m)
   ATP + CoA + arachidate => Diphosphate + H+ + AMP + arachidoyl-CoA  (mitochondrion)
   Genes: (acs-23) or (acs-18) or (acs-15) or (acs-2)
   Note: Synonyms: none
proteins: R09E10.4, R09E10.3, R07C3.4, F28F8.2
citations:

79. caprate:CoA-ligase (R_RXN909_120_m)
   ATP + CoA + caprate => Diphosphate + H+ + AMP + decanoyl-CoA  (mitochondrion)
   Genes: (acs-2) or (acs-15) or (acs-18) or (acs-23)
   Note: Synonyms: none
proteins: F28F8.2, R07C3.4, R09E10.3, R09E10.4
citations:

80. Decanoyl-CoA:(acceptor) 2,3-oxidoreductase (R_RXN909_86_m)
   H+ + FAD + decanoyl-CoA => FADH2 + trans-Dec-2-enoyl-CoA  (mitochondrion)
   Genes: (acdh-7) or (acdh-10) or (acdh-8)
   Note: Synonyms: none
proteins: T25G12.5, T08G2.3, K05F1.3
citations:

81. Decanoyl-CoA:(acceptor) 2,3-oxidoreductase (R_RXN909_85_m)
   H+ + FAD + decanoyl-CoA => FADH2 + trans-Dec-2-enoyl-CoA  (mitochondrion)
   Genes: (acox-1.4) or (acox-1.1)
   Note: Synonyms: none
proteins: F08A8.4, MONOMER909-4062
citations:

82. decanoyl CoA carnitine transferase (R_RXN909_138_m)
   L-Carnitine + decanoyl-CoA <=> decanoylcarnitine + CoA  (mitochondrion)
   Genes: cpt-1
   Note: Synonyms: none
proteins: Y46G5A.17
citations:

83. caprate:CoA-ligase (R_RXN909_120_c)
   ATP + CoA + caprate => Diphosphate + H+ + AMP + decanoyl-CoA  (cytosol)
   Genes: (acs-17) or (acs-2) or (acs-16) or (acs-16) or (acs-15) or (acs-18) or (acs-23) or (acs-3) or (acs-13) or (acs-14)
   Note: Synonyms: none
proteins: C46F4.2, F28F8.2, F37C12.7, F47G6.2, R07C3.4, R09E10.3, R09E10.4, T08B1.6, Y65B4BL.5, Y76A2B.3
citations:

84. Decanoyl-CoA:(acceptor) 2,3-oxidoreductase (R_RXN909_86_c)
   H+ + FAD + decanoyl-CoA => FADH2 + trans-Dec-2-enoyl-CoA  (cytosol)
   Genes: (acds-10) or (acdh-8)
   Note: Synonyms: none
proteins: K09H11.1, K05F1.3
citations:

85. Decanoyl-CoA:(acceptor) 2,3-oxidoreductase (R_RXN909_85_c)
   H+ + FAD + decanoyl-CoA => FADH2 + trans-Dec-2-enoyl-CoA  (cytosol)
   Genes: (acox-1.6) or (acox-3) or (F25C8.1) or (acox-1.4) or (acox-1.3) or (acox-1.2) or (acox-1.1) or (acox-1.5)
   Note: Synonyms: none
proteins: F59F4.1, F58F9.7, F25C8.1, F08A8.4, F08A8.3, F08A8.2, MONOMER909-4062, C48B4.1
citations:

86. decanoyl CoA carnitine transferase (R_RXN909_138_c)
   L-Carnitine + decanoyl-CoA <=> decanoylcarnitine + CoA  (cytosol)
   Genes: (cpt-2) or (cpt-1)
   Note: Synonyms: none
proteins: R07H5.2, Y46G5A.17
citations:

87. RXN909 95 m (R_RXN909_95_m)
   NAD+ + (S)-3-hydroxyoctanoyl-CoA <=> H+ + NADH + 3-oxooctanoyl-CoA  (mitochondrion)
   Genes: ech-1.1
   Note: Synonyms: none
proteins: C29F3.1
citations:

88. RXN909 95 c (R_RXN909_95_c)
   NAD+ + (S)-3-hydroxyoctanoyl-CoA <=> H+ + NADH + 3-oxooctanoyl-CoA  (cytosol)
   Genes: (ech-1.2) or (ech-1.1)
   Note: Synonyms: none
proteins: MONOMER909-4469, C29F3.1
citations:

89. laurate:CoA-ligase (R_RXN909_119_c)
   ATP + CoA + Dodecanoate (n-C12:0) => Diphosphate + H+ + AMP + Dodecanoyl-CoA (n-C12:0CoA)  (cytosol)
   Genes: (acs-17) or (acs-2) or (acs-16) or (acs-16) or (acs-15) or (acs-18) or (acs-23) or (acs-3) or (acs-13) or (acs-14)
   Note: Synonyms: none
proteins: C46F4.2, F28F8.2, F37C12.7, F47G6.2, R07C3.4, R09E10.3, R09E10.4, T08B1.6, Y65B4BL.5, Y76A2B.3
citations:

90. RXN909 133 c (R_RXN909_133_c)
   L-Carnitine + Dodecanoyl-CoA (n-C12:0CoA) <=> lauroylcarnitine + CoA  (cytosol)
   Genes: (cpt-2) or (cpt-1)
   Note: Synonyms: none
proteins: R07H5.2, Y46G5A.17
citations:

91. RXN909 82 c (R_RXN909_82_c)
   H+ + FAD + Dodecanoyl-CoA (n-C12:0CoA) => FADH2 + trans-Dodec-2-enoyl-CoA  (cytosol)
   Genes: (acds-10) or (acdh-8)
   Note: Synonyms: none
proteins: K09H11.1, K05F1.3
citations:

92. Lauroyl-CoA:(acceptor) 2,3-oxidoreductase (R_RXN909_81_c)
   H+ + FAD + Dodecanoyl-CoA (n-C12:0CoA) => FADH2 + trans-Dodec-2-enoyl-CoA  (cytosol)
   Genes: (acox-1.6) or (acox-3) or (F25C8.1) or (acox-1.4) or (acox-1.3) or (acox-1.2) or (acox-1.1) or (acox-1.5)
   Note: Synonyms: none
proteins: F59F4.1, F58F9.7, F25C8.1, F08A8.4, F08A8.3, F08A8.2, MONOMER909-4062, C48B4.1
citations:

93. laurate:CoA-ligase (R_RXN909_119_m)
   ATP + CoA + Dodecanoate (n-C12:0) => Diphosphate + H+ + AMP + Dodecanoyl-CoA (n-C12:0CoA)  (mitochondrion)
   Genes: (acs-2) or (acs-15) or (acs-18) or (acs-23)
   Note: Synonyms: none
proteins: F28F8.2, R07C3.4, R09E10.3, R09E10.4
citations:

94. RXN909 133 m (R_RXN909_133_m)
   L-Carnitine + Dodecanoyl-CoA (n-C12:0CoA) <=> lauroylcarnitine + CoA  (mitochondrion)
   Genes: cpt-1
   Note: Synonyms: none
proteins: Y46G5A.17
citations:

95. RXN909 82 m (R_RXN909_82_m)
   H+ + FAD + Dodecanoyl-CoA (n-C12:0CoA) => FADH2 + trans-Dodec-2-enoyl-CoA  (mitochondrion)
   Genes: (acdh-7) or (acdh-10) or (acdh-8)
   Note: Synonyms: none
proteins: T25G12.5, T08G2.3, K05F1.3
citations:

96. Lauroyl-CoA:(acceptor) 2,3-oxidoreductase (R_RXN909_81_m)
   H+ + FAD + Dodecanoyl-CoA (n-C12:0CoA) => FADH2 + trans-Dodec-2-enoyl-CoA  (mitochondrion)
   Genes: (acox-1.4) or (acox-1.1)
   Note: Synonyms: none
proteins: F08A8.4, MONOMER909-4062
citations:

97. (S)-hydroxydecanoyl-CoA:NAD+ oxidoreductase (R_RXN909_89_c)
   NAD+ + (S)-3-Hydroxydecanoyl-CoA <=> H+ + NADH + 3-Oxodecanoyl-CoA  (cytosol)
   Genes: (ech-1.2) or (ech-1.1)
   Note: Synonyms: none
proteins: MONOMER909-4469, C29F3.1
citations:

98. (S)-hydroxydecanoyl-CoA:NAD+ oxidoreductase (R_RXN909_89_m)
   NAD+ + (S)-3-Hydroxydecanoyl-CoA <=> H+ + NADH + 3-Oxodecanoyl-CoA  (mitochondrion)
   Genes: ech-1.1
   Note: Synonyms: none
proteins: C29F3.1
citations:

99. stearoyl-CoA synthase (R_RXN909_139_m)
   ATP + CoA + octadecanoate (n-C18:0) => Diphosphate + H+ + AMP + Stearoyl-CoA (n-C18:0CoA)  (mitochondrion)
   Genes: (acs-2) or (acs-15) or (acs-18) or (acs-23)
   Note: Synonyms: none
proteins: F28F8.2, R07C3.4, R09E10.3, R09E10.4
citations:

100. stearoyl-CoA synthase (R_RXN909_139_c)
   ATP + CoA + octadecanoate (n-C18:0) => Diphosphate + H+ + AMP + Stearoyl-CoA (n-C18:0CoA)  (cytosol)
   Genes: (acs-16) or (acs-17) or (acs-2) or (acs-16) or (acs-15) or (acs-18) or (acs-23) or (acs-3) or (acs-13) or (acs-14)
   Note: Synonyms: none
proteins: F47G6.2, C46F4.2, F28F8.2, F37C12.7, R07C3.4, R09E10.3, R09E10.4, T08B1.6, Y65B4BL.5, Y76A2B.3
citations:

101. (S)-3-Hydroxyhexadecanoyl-CoA:NAD+ oxidoreductase (R_RXN909_65_c)
   NAD+ + (S)-3-Hydroxyhexadecanoyl-CoA <=> H+ + NADH + 3-Oxohexadecanoyl-CoA  (cytosol)
   Genes: (hacd-1) or (F54C8.1) or (ech-9) or (ech-8) or (B0272.3)
   Note: Synonyms: none
proteins: R09B5.6, F54C8.1, F01G10.3, F01G10.2, B0272.3
citations:

102. (S)-3-Hydroxyhexadecanoyl-CoA:NAD+ oxidoreductase (R_RXN909_65_m)
   NAD+ + (S)-3-Hydroxyhexadecanoyl-CoA <=> H+ + NADH + 3-Oxohexadecanoyl-CoA  (mitochondrion)
   Genes: (F54C8.1) or (ech-9) or (B0272.3)
   Note: Synonyms: none
proteins: F54C8.1, F01G10.3, B0272.3
citations:

103. butyrate:CoA-ligase (R_RXN909_123_c)
   ATP + CoA + butyrate => Diphosphate + H+ + AMP + Butanoyl-CoA  (cytosol)
   Genes: (acs-17) or (acs-2) or (acs-16) or (acs-16) or (acs-15) or (acs-18) or (acs-23) or (acs-3) or (acs-13) or (acs-14)
   Note: Synonyms: none
proteins: C46F4.2, F28F8.2, F37C12.7, F47G6.2, R07C3.4, R09E10.3, R09E10.4, T08B1.6, Y65B4BL.5, Y76A2B.3
citations:

104. Butanoyl-CoA:oxygen 2-oxidoreductase (R_RXN909_106_c)
   H+ + FAD + Butanoyl-CoA => FADH2 + Crotonoyl-CoA  (cytosol)
   Genes: (acds-10) or (acdh-8)
   Note: Synonyms: none
proteins: K09H11.1, K05F1.3
citations:

105. carnitine butyryl coenzyme A transferase (R_RXN909_125_c)
   L-Carnitine + Butanoyl-CoA <=> O-Butanoylcarnitine + CoA  (cytosol)
   Genes: B0395.3
   Note: Synonyms: none
proteins: B0395.3
citations:

106. Butanoyl-CoA:oxygen 2-oxidoreductase (R_RXN909_105_c)
   H+ + FAD + Butanoyl-CoA => FADH2 + Crotonoyl-CoA  (cytosol)
   Genes: (acox-1.6) or (acox-3) or (F25C8.1) or (acox-1.4) or (acox-1.3) or (acox-1.2) or (acox-1.1) or (acox-1.5)
   Note: Synonyms: none
proteins: F59F4.1, F58F9.7, F25C8.1, F08A8.4, F08A8.3, F08A8.2, MONOMER909-4062, C48B4.1
citations:

107. butyrate:CoA-ligase (R_RXN909_123_m)
   ATP + CoA + butyrate => Diphosphate + H+ + AMP + Butanoyl-CoA  (mitochondrion)
   Genes: (acs-2) or (acs-15) or (acs-18) or (acs-23)
   Note: Synonyms: none
proteins: F28F8.2, R07C3.4, R09E10.3, R09E10.4
citations:

108. Butanoyl-CoA:oxygen 2-oxidoreductase (R_RXN909_106_m)
   H+ + FAD + Butanoyl-CoA => FADH2 + Crotonoyl-CoA  (mitochondrion)
   Genes: (acdh-3) or (acdh-7) or (acdh-10) or (acdh-8)
   Note: Synonyms: none
proteins: K06A5.6, T25G12.5, T08G2.3, K05F1.3
citations:

109. carnitine butyryl coenzyme A transferase (R_RXN909_125_m)
   L-Carnitine + Butanoyl-CoA <=> O-Butanoylcarnitine + CoA  (mitochondrion)
   Genes: B0395.3
   Note: Synonyms: none
proteins: B0395.3
citations:

110. Butanoyl-CoA:oxygen 2-oxidoreductase (R_RXN909_105_m)
   H+ + FAD + Butanoyl-CoA => FADH2 + Crotonoyl-CoA  (mitochondrion)
   Genes: (acox-1.4) or (acox-1.1)
   Note: Synonyms: none
proteins: F08A8.4, MONOMER909-4062
citations:

111. octanoate:CoA-ligase (R_RXN909_121_m)
   ATP + CoA + octanoate => Diphosphate + H+ + AMP + Octanoyl-CoA (n-C8:0CoA)  (mitochondrion)
   Genes: (acs-2) or (acs-15) or (acs-18) or (acs-23)
   Note: Synonyms: none
proteins: F28F8.2, R07C3.4, R09E10.3, R09E10.4
citations:

112. carnitine ocanoyl CoA transferase (R_RXN909_128_m)
   L-Carnitine + Octanoyl-CoA (n-C8:0CoA) => L-octanoylcarnitine + CoA  (mitochondrion)
   Genes: cpt-1
   Note: Synonyms: none
proteins: Y46G5A.17
citations:

113. carnitine O-octanoyltransferase (R_RXN909_126_m)
   L-Carnitine + Octanoyl-CoA (n-C8:0CoA) <=> L-octanoylcarnitine + CoA  (mitochondrion)
   Genes: T20B3.1
   Note: Synonyms: none
proteins: T20B3.1
citations:

114. Octanoyl-CoA:oxygen 2-oxidoreductase (R_RXN909_91_m)
   H+ + FAD + Octanoyl-CoA (n-C8:0CoA) => FADH2 + trans-Oct-2-enoyl-CoA  (mitochondrion)
   Genes: (acox-1.4) or (acox-1.1)
   Note: Synonyms: none
proteins: F08A8.4, MONOMER909-4062
citations:

115. Octanoyl-CoA:oxygen 2-oxidoreductase (R_RXN909_92_m)
   H+ + FAD + Octanoyl-CoA (n-C8:0CoA) => FADH2 + trans-Oct-2-enoyl-CoA  (mitochondrion)
   Genes: (acdh-7) or (acdh-10) or (acdh-8)
   Note: Synonyms: none
proteins: T25G12.5, T08G2.3, K05F1.3
citations:

116. octanoate:CoA-ligase (R_RXN909_121_c)
   ATP + CoA + octanoate => Diphosphate + H+ + AMP + Octanoyl-CoA (n-C8:0CoA)  (cytosol)
   Genes: (acs-17) or (acs-2) or (acs-16) or (acs-16) or (acs-15) or (acs-18) or (acs-23) or (acs-3) or (acs-13) or (acs-14)
   Note: Synonyms: none
proteins: C46F4.2, F28F8.2, F37C12.7, F47G6.2, R07C3.4, R09E10.3, R09E10.4, T08B1.6, Y65B4BL.5, Y76A2B.3
citations:

117. carnitine ocanoyl CoA transferase (R_RXN909_128_c)
   L-Carnitine + Octanoyl-CoA (n-C8:0CoA) => L-octanoylcarnitine + CoA  (cytosol)
   Genes: (cpt-2) or (cpt-1)
   Note: Synonyms: none
proteins: R07H5.2, Y46G5A.17
citations:

118. carnitine O-octanoyltransferase (R_RXN909_126_c)
   L-Carnitine + Octanoyl-CoA (n-C8:0CoA) <=> L-octanoylcarnitine + CoA  (cytosol)
   Genes: T20B3.1
   Note: Synonyms: none
proteins: T20B3.1
citations:

119. Octanoyl-CoA:oxygen 2-oxidoreductase (R_RXN909_91_c)
   H+ + FAD + Octanoyl-CoA (n-C8:0CoA) => FADH2 + trans-Oct-2-enoyl-CoA  (cytosol)
   Genes: (acox-1.6) or (acox-3) or (F25C8.1) or (acox-1.4) or (acox-1.3) or (acox-1.2) or (acox-1.1) or (acox-1.5)
   Note: Synonyms: none
proteins: F59F4.1, F58F9.7, F25C8.1, F08A8.4, F08A8.3, F08A8.2, MONOMER909-4062, C48B4.1
citations:

120. Octanoyl-CoA:oxygen 2-oxidoreductase (R_RXN909_92_c)
   H+ + FAD + Octanoyl-CoA (n-C8:0CoA) => FADH2 + trans-Oct-2-enoyl-CoA  (cytosol)
   Genes: (acds-10) or (acdh-8)
   Note: Synonyms: none
proteins: K09H11.1, K05F1.3
citations:

121. lignoceroyl-CoA synthase (R_RXN909_183_m)
   ATP + CoA + lignocerate => tetracosanoyl-CoA + Diphosphate + H+ + AMP  (mitochondrion)
   Genes: (acs-20) or (acs-23) or (acs-18) or (acs-15) or (acs-2)
   Note: Synonyms: none
proteins: F28D1.9, R09E10.4, R09E10.3, R07C3.4, F28F8.2
citations:

122. Acetoacetate--CoA ligase (R_AACOAT_c), EC 6.2.1.16
   Acetoacetate + ATP + CoA => Diphosphate + H+ + AMP + Acetoacetyl-CoA  (cytosol)
   Genes: sur-5
   Note: Synonyms: Acetoacetyl-CoA synthetase
proteins: K03A1.5
citations:

123. lignoceroyl-CoA synthase (R_RXN909_183_c)
   ATP + CoA + lignocerate => tetracosanoyl-CoA + Diphosphate + H+ + AMP  (cytosol)
   Genes: (acs-20) or (acs-14) or (acs-13) or (acs-3) or (acs-23) or (acs-18) or (acs-15) or (acs-16) or (acs-2) or (acs-17) or (acs-16)
   Note: Synonyms: none
proteins: F28D1.9, Y76A2B.3, Y65B4BL.5, T08B1.6, R09E10.4, R09E10.3, R07C3.4, F37C12.7, F28F8.2, C46F4.2, F47G6.2
citations:

124. Behenoyl-CoA synthase (R_RXN909_181_c)
   ATP + CoA + behenate => docosanoyl-CoA + Diphosphate + H+ + AMP  (cytosol)
   Genes: (acs-20) or (acs-14) or (acs-13) or (acs-3) or (acs-23) or (acs-18) or (acs-15) or (acs-16) or (acs-2) or (acs-17) or (acs-16)
   Note: Synonyms: none
proteins: F28D1.9, Y76A2B.3, Y65B4BL.5, T08B1.6, R09E10.4, R09E10.3, R07C3.4, F37C12.7, F28F8.2, C46F4.2, F47G6.2
citations:

125. Behenoyl-CoA synthase (R_RXN909_181_m)
   ATP + CoA + behenate => docosanoyl-CoA + Diphosphate + H+ + AMP  (mitochondrion)
   Genes: (acs-20) or (acs-23) or (acs-18) or (acs-15) or (acs-2)
   Note: Synonyms: none
proteins: F28D1.9, R09E10.4, R09E10.3, R07C3.4, F28F8.2
citations:

126. (S)-3-Hydroxytetradecanoyl-CoA:NAD+ oxidoreductase (R_RXN909_74_m)
   NAD+ + (S)-3-hydroxytetradecanoyl-CoA => H+ + NADH + 3-Oxotetradecanoyl-CoA  (mitochondrion)
   Genes: (F54C8.1) or (ech-9) or (B0272.3)
   Note: Synonyms: none
proteins: F54C8.1, F01G10.3, B0272.3
citations:

127. (S)-3-Hydroxytetradecanoyl-CoA:NAD+ oxidoreductase (R_RXN909_74_c)
   NAD+ + (S)-3-hydroxytetradecanoyl-CoA => H+ + NADH + 3-Oxotetradecanoyl-CoA  (cytosol)
   Genes: (hacd-1) or (F54C8.1) or (ech-9) or (ech-8) or (B0272.3)
   Note: Synonyms: none
proteins: R09B5.6, F54C8.1, F01G10.3, F01G10.2, B0272.3
citations:

128. myristate:CoA ligase (R_RXN909_118_m)
   ATP + CoA + tetradecanoate (n-C14:0) => Diphosphate + H+ + AMP + Tetradecanoyl-CoA (n-C14:0CoA)  (mitochondrion)
   Genes: (acs-2) or (acs-15) or (acs-18) or (acs-23)
   Note: Synonyms: none
proteins: F28F8.2, R07C3.4, R09E10.3, R09E10.4
citations:

129. carnitine O-myristoyltransferase (R_RXN909_129_m)
   L-Carnitine + Tetradecanoyl-CoA (n-C14:0CoA) <=> L-Myristoylcarnitine + CoA  (mitochondrion)
   Genes: cpt-1
   Note: Synonyms: none
proteins: Y46G5A.17
citations:

130. Tetradecanoyl-CoA:(acceptor) 2,3-oxidoreductase (R_RXN909_69_m)
   H+ + FAD + Tetradecanoyl-CoA (n-C14:0CoA) => FADH2 + trans-Tetradec-2-enoyl-CoA  (mitochondrion)
   Genes: (acox-1.4) or (acox-1.1)
   Note: Synonyms: none
proteins: F08A8.4, MONOMER909-4062
citations:

131. Tetradecanoyl-CoA:(acceptor) 2,3-oxidoreductase (R_RXN909_70_m)
   H+ + FAD + Tetradecanoyl-CoA (n-C14:0CoA) => FADH2 + trans-Tetradec-2-enoyl-CoA  (mitochondrion)
   Genes: (acdh-7) or (acdh-10) or (acdh-8)
   Note: Synonyms: none
proteins: T25G12.5, T08G2.3, K05F1.3
citations:

132. myristate:CoA ligase (R_RXN909_118_c)
   ATP + CoA + tetradecanoate (n-C14:0) => Diphosphate + H+ + AMP + Tetradecanoyl-CoA (n-C14:0CoA)  (cytosol)
   Genes: (acs-17) or (acs-16) or (acs-2) or (acs-16) or (acs-15) or (acs-18) or (acs-23) or (acs-3) or (acs-13) or (acs-14)
   Note: Synonyms: none
proteins: C46F4.2, F47G6.2, F28F8.2, F37C12.7, R07C3.4, R09E10.3, R09E10.4, T08B1.6, Y65B4BL.5, Y76A2B.3
citations:

133. carnitine O-myristoyltransferase (R_RXN909_129_c)
   L-Carnitine + Tetradecanoyl-CoA (n-C14:0CoA) <=> L-Myristoylcarnitine + CoA  (cytosol)
   Genes: (cpt-2) or (cpt-1)
   Note: Synonyms: none
proteins: R07H5.2, Y46G5A.17
citations:

134. Tetradecanoyl-CoA:(acceptor) 2,3-oxidoreductase (R_RXN909_69_c)
   H+ + FAD + Tetradecanoyl-CoA (n-C14:0CoA) => FADH2 + trans-Tetradec-2-enoyl-CoA  (cytosol)
   Genes: (acox-1.6) or (acox-3) or (F25C8.1) or (acox-1.4) or (acox-1.3) or (acox-1.2) or (acox-1.1) or (acox-1.5)
   Note: Synonyms: none
proteins: F59F4.1, F58F9.7, F25C8.1, F08A8.4, F08A8.3, F08A8.2, MONOMER909-4062, C48B4.1
citations:

135. Tetradecanoyl-CoA:(acceptor) 2,3-oxidoreductase (R_RXN909_70_c)
   H+ + FAD + Tetradecanoyl-CoA (n-C14:0CoA) => FADH2 + trans-Tetradec-2-enoyl-CoA  (cytosol)
   Genes: (acds-10) or (acdh-8)
   Note: Synonyms: none
proteins: K09H11.1, K05F1.3
citations:

Genes: cpt-1, cpt-2, acds-10, acdh-8, acs-17, acs-2, acs-16, acs-15, acs-18, acs-23, acs-3, acs-13, acs-14, acs-20, acdh-7, acdh-10, acox-1.4, acox-1.1, B0272.3, ech-8, ech-9, F54C8.1, hacd-1, acox-1.5, acox-1.2, acox-1.3, F25C8.1, acox-3, acox-1.6, B0395.3, ech-1.1, ech-1.2, T20B3.1, acdh-3, acaa-2, hadb-1, ech-3, ech-5, ech-7, ech-6, sur-5, kat-1, T02G5.7, T02G5.4